YL58 (AGStecher/OMM12-Resource): L-ornithine biosynthesis II
Organism: Blautia producta
3 reactions and 2 genes.

1. ATP:L-glutamate 5-phosphotransferase (rxn00179_c0), EC 2.7.2.11
   ATP + L-Glutamate <=> ADP + L-Glutamyl 5-phosphate  (cytosol)
   Genes: QQQ93100_1

2. L-glutamate-5-semialdehyde:NADP+ 5-oxidoreductase (phosphorylating) (rxn02373_c0), EC 1.2.1.41
   H+ + NADPH + L-Glutamyl 5-phosphate => Phosphate + NADP + L-Glutamate5-semialdehyde  (cytosol)
   Genes: QQQ91922_1

3. (S)-4-Amino-5-oxopentanoate:NADP+ 5-oxidoreductase (rxn02990_c0), EC 1.2.1.41
   NADPH + L-Glutamyl 1-phosphate => Phosphate + NADP + L-Glutamate1-semialdehyde  (cytosol)
   Genes: QQQ91922_1